AGORA2 Lachnoclostridium nov ERR2221145: Fatty acid synthesis (part 2 of 2)
Organism: Lachnoclostridium nov ERR2221145
95 reactions and 31 genes.
Reactions are grouped by the subsystem they have in other AGORA2 strains.

- 6-methyl-3-oxo-octanoyl-ACP + H+ + NADPH ⇌ 6-methyl-3-hydroxy-octanoyl-ACP + NADP+ in the cytoplasm. 6-methyl-3-oxo-octanoyl-ACPNADP+ oxidoreductase (EC 1.1.1.100), encoded by ERR2221145.contigs.RAST.CDS.3027 or ERR2221145.contigs.RAST.CDS.3958 or ERR2221145.contigs.RAST.CDS.574 or ERR2221145.contigs.RAST.CDS.3952 or ERR2221145.contigs.RAST.CDS.1762 or ERR2221145.contigs.RAST.CDS.3442 or ERR2221145.contigs.RAST.CDS.3780 or ERR2221145.contigs.RAST.CDS.2078 or ERR2221145.contigs.RAST.CDS.953 or ERR2221145.contigs.RAST.CDS.4407 or ERR2221145.contigs.RAST.CDS.1722 or ERR2221145.contigs.RAST.CDS.2036 or ERR2221145.contigs.RAST.CDS.566 or ERR2221145.contigs.RAST.CDS.1206 or ERR2221145.contigs.RAST.CDS.2951 or ERR2221145.contigs.RAST.CDS.4684 or ERR2221145.contigs.RAST.CDS.4763 or ERR2221145.contigs.RAST.CDS.5484 or ERR2221145.contigs.RAST.CDS.1328 or ERR2221145.contigs.RAST.CDS.512 or ERR2221145.contigs.RAST.CDS.5514.
- 6-methyl-3-hydroxy-octanoyl-ACP → 6-methyl-trans-oct-2-enoyl-ACP + H2O in the cytoplasm. 6-methyl-3-hydroxy-octanoyl-ACP hydro-lyase (EC 4.2.1.59), no gene assigned.
- 6-methyl-trans-oct-2-enoyl-ACP + H+ + NADH → 6-methyl-octanoyl-ACP + NAD+ in the cytoplasm. 6-methyl-trans-oct-2-enoyl-ACPNAD+ oxidoreductase (A-specific) (EC 1.3.1.9), no gene assigned.
- 6-methyl-octanoyl-ACP + H+ + Malonyl-[acyl-carrier protein] → 8-methyl-3-oxo-decanoyl-ACP + acyl carrier protein + CO2 in the cytoplasm. 6-methyl-octanoyl-ACPmalonyl-[acyl-carrier-protein] C-acyltransferase (decarboxylating) (EC 2.3.1.41), encoded by ERR2221145.contigs.RAST.CDS.1202 and ERR2221145.contigs.RAST.CDS.1207.
- 8-methyl-3-oxo-decanoyl-ACP + H+ + NADPH ⇌ 8-methyl-3-hydroxy-decanoyl-ACP + NADP+ in the cytoplasm. 8-methyl-3-oxo-decanoyl-ACPNADP+ oxidoreductase (EC 1.1.1.100), encoded by ERR2221145.contigs.RAST.CDS.5514 or ERR2221145.contigs.RAST.CDS.1328 or ERR2221145.contigs.RAST.CDS.512 or ERR2221145.contigs.RAST.CDS.5484 or ERR2221145.contigs.RAST.CDS.4763 or ERR2221145.contigs.RAST.CDS.4684 or ERR2221145.contigs.RAST.CDS.2951 or ERR2221145.contigs.RAST.CDS.1206 or ERR2221145.contigs.RAST.CDS.566 or ERR2221145.contigs.RAST.CDS.3780 or ERR2221145.contigs.RAST.CDS.3442 or ERR2221145.contigs.RAST.CDS.953 or ERR2221145.contigs.RAST.CDS.2078 or ERR2221145.contigs.RAST.CDS.4407 or ERR2221145.contigs.RAST.CDS.2036 or ERR2221145.contigs.RAST.CDS.1722 or ERR2221145.contigs.RAST.CDS.1762 or ERR2221145.contigs.RAST.CDS.3952 or ERR2221145.contigs.RAST.CDS.3958 or ERR2221145.contigs.RAST.CDS.574 or ERR2221145.contigs.RAST.CDS.3027.
- 8-methyl-3-hydroxy-decanoyl-ACP → 8-methyl-trans-dec-2-enoyl-ACP + H2O in the cytoplasm. 8-methyl-3-hydroxy-decanoyl-ACP hydro-lyase (EC 4.2.1.59), no gene assigned.
- 8-methyl-trans-dec-2-enoyl-ACP + H+ + NADH → 8-methyl-decanoyl-ACP + NAD+ in the cytoplasm. 8-methyl-trans-dec-2-enoyl-ACPNAD+ oxidoreductase (A-specific) (EC 1.3.1.9), no gene assigned.
- 8-methyl-decanoyl-ACP + H+ + Malonyl-[acyl-carrier protein] → 10-methyl-3-oxo-dodecanoyl-ACP + acyl carrier protein + CO2 in the cytoplasm. 8-methyl-decanoyl-ACPmalonyl-[acyl-carrier-protein] C-acyltransferase (decarboxylating) (EC 2.3.1.41), encoded by ERR2221145.contigs.RAST.CDS.1207 and ERR2221145.contigs.RAST.CDS.1202.
- 10-methyl-3-oxo-dodecanoyl-ACP + H+ + NADPH ⇌ 10-methyl-3-hydroxy-dodecanoyl-ACP + NADP+ in the cytoplasm. 10-methyl-3-oxo-dodecanoyl-ACPNADP+ oxidoreductase (EC 1.1.1.100), encoded by ERR2221145.contigs.RAST.CDS.3780 or ERR2221145.contigs.RAST.CDS.3442 or ERR2221145.contigs.RAST.CDS.953 or ERR2221145.contigs.RAST.CDS.2078 or ERR2221145.contigs.RAST.CDS.1722 or ERR2221145.contigs.RAST.CDS.4407 or ERR2221145.contigs.RAST.CDS.2036 or ERR2221145.contigs.RAST.CDS.1762 or ERR2221145.contigs.RAST.CDS.3952 or ERR2221145.contigs.RAST.CDS.566 or ERR2221145.contigs.RAST.CDS.3027 or ERR2221145.contigs.RAST.CDS.3958 or ERR2221145.contigs.RAST.CDS.574 or ERR2221145.contigs.RAST.CDS.5484 or ERR2221145.contigs.RAST.CDS.4763 or ERR2221145.contigs.RAST.CDS.5514 or ERR2221145.contigs.RAST.CDS.1328 or ERR2221145.contigs.RAST.CDS.512 or ERR2221145.contigs.RAST.CDS.1206 or ERR2221145.contigs.RAST.CDS.4684 or ERR2221145.contigs.RAST.CDS.2951.
- 10-methyl-3-hydroxy-dodecanoyl-ACP → 10-methyl-trans-dodec-2-enoyl-ACP + H2O in the cytoplasm. 10-methyl-3-hydroxy-dodecanoyl-ACP hydro-lyase (EC 4.2.1.59), no gene assigned.
- 10-methyl-trans-dodec-2-enoyl-ACP + H+ + NADPH → 10-methyl-dodecanoyl-ACP + NADP+ in the cytoplasm. 10mtddec2eACP[c][e]:nad[c]P+ oxidoreductase (A-specific) (EC 1.3.1.10), no gene assigned.
- 10-methyl-dodecanoyl-ACP + H+ + Malonyl-[acyl-carrier protein] → 12-methyl-3-oxo-tetra-decanoyl-ACP + acyl carrier protein + CO2 in the cytoplasm. 10-methyl-dodecanoyl-ACPmalonyl-[acyl-carrier-protein] C-acyltransferase (decarboxylating) (EC 2.3.1.41), encoded by ERR2221145.contigs.RAST.CDS.1207 and ERR2221145.contigs.RAST.CDS.1202.
- 12-methyl-3-oxo-tetra-decanoyl-ACP + H+ + NADPH ⇌ 12-methyl-3-hydroxy-tetra-decanoyl-ACP + NADP+ in the cytoplasm. 12-methyl-3-oxo-tetra-decanoyl-ACPNADP+ oxidoreductase (EC 1.1.1.100), encoded by ERR2221145.contigs.RAST.CDS.4684 or ERR2221145.contigs.RAST.CDS.2951 or ERR2221145.contigs.RAST.CDS.1206 or ERR2221145.contigs.RAST.CDS.5514 or ERR2221145.contigs.RAST.CDS.512 or ERR2221145.contigs.RAST.CDS.1328 or ERR2221145.contigs.RAST.CDS.5484 or ERR2221145.contigs.RAST.CDS.4763 or ERR2221145.contigs.RAST.CDS.574 or ERR2221145.contigs.RAST.CDS.3958 or ERR2221145.contigs.RAST.CDS.3027 or ERR2221145.contigs.RAST.CDS.566 or ERR2221145.contigs.RAST.CDS.4407 or ERR2221145.contigs.RAST.CDS.2036 or ERR2221145.contigs.RAST.CDS.1722 or ERR2221145.contigs.RAST.CDS.2078 or ERR2221145.contigs.RAST.CDS.3780 or ERR2221145.contigs.RAST.CDS.3442 or ERR2221145.contigs.RAST.CDS.953 or ERR2221145.contigs.RAST.CDS.3952 or ERR2221145.contigs.RAST.CDS.1762.
- 12-methyl-3-hydroxy-tetra-decanoyl-ACP → 12-methyl-trans-tetra-dec-2-enoyl-ACP + H2O in the cytoplasm. 12-methyl-3-hydroxy-tetra-decanoyl-ACP hydro-lyase (EC 4.2.1.59), no gene assigned.
- 12-methyl-trans-tetra-dec-2-enoyl-ACP + H+ + NADH → 12-methyl-tetra-decanoyl-ACP + NAD+ in the cytoplasm. 12-methyl-trans-tetra-dec-2-enoyl-ACPNAD+ oxidoreductase (A-specific) (EC 1.3.1.9), no gene assigned.
- 12-methyl-tetra-decanoyl-ACP + H+ + Malonyl-[acyl-carrier protein] → 14-methyl-3-oxo-hexa-decanoyl-ACP + acyl carrier protein + CO2 in the cytoplasm. 12-methyl-tetra-decanoyl-ACPmalonyl-[acyl-carrier-protein] C-acyltransferase (decarboxylating) (EC 2.3.1.41), encoded by ERR2221145.contigs.RAST.CDS.1207 and ERR2221145.contigs.RAST.CDS.1202.
- 14-methyl-3-oxo-hexa-decanoyl-ACP + H+ + NADPH ⇌ 14-methyl-3-hydroxy-hexa-decanoyl-ACP + NADP+ in the cytoplasm. 14-methyl-3-oxo-hexa-decanoyl-ACPNADP+ oxidoreductase (EC 1.1.1.100), encoded by ERR2221145.contigs.RAST.CDS.574 or ERR2221145.contigs.RAST.CDS.3958 or ERR2221145.contigs.RAST.CDS.3027 or ERR2221145.contigs.RAST.CDS.566 or ERR2221145.contigs.RAST.CDS.1722 or ERR2221145.contigs.RAST.CDS.4407 or ERR2221145.contigs.RAST.CDS.2036 or ERR2221145.contigs.RAST.CDS.3780 or ERR2221145.contigs.RAST.CDS.3442 or ERR2221145.contigs.RAST.CDS.953 or ERR2221145.contigs.RAST.CDS.2078 or ERR2221145.contigs.RAST.CDS.1762 or ERR2221145.contigs.RAST.CDS.3952 or ERR2221145.contigs.RAST.CDS.4684 or ERR2221145.contigs.RAST.CDS.2951 or ERR2221145.contigs.RAST.CDS.1206 or ERR2221145.contigs.RAST.CDS.5514 or ERR2221145.contigs.RAST.CDS.512 or ERR2221145.contigs.RAST.CDS.1328 or ERR2221145.contigs.RAST.CDS.5484 or ERR2221145.contigs.RAST.CDS.4763.
- 14-methyl-3-hydroxy-hexa-decanoyl-ACP → 14-methyl-trans-hexa-dec-2-enoyl-ACP + H2O in the cytoplasm. 14-methyl-3-hydroxy-hexa-decanoyl-ACP hydro-lyase (EC 4.2.1.59), no gene assigned.
- 14-methyl-trans-hexa-dec-2-enoyl-ACP + H+ + NADPH → 14-methyl-hexa-decanoyl-ACP + NADP+ in the cytoplasm. 14mtpalm2eACP[c][e]:nad[c]P+ oxidoreductase (A-specific) (EC 1.3.1.10), no gene assigned.
- 4-methyl-pentanoyl-ACP + H+ + Malonyl-[acyl-carrier protein] → 6-methyl-3-oxo-heptanoyl-ACP + acyl carrier protein + CO2 in the cytoplasm. 4-methyl-pentanoyl-ACPmalonyl-[acyl-carrier-protein] C-acyltransferase (decarboxylating) (EC 2.3.1.41), encoded by ERR2221145.contigs.RAST.CDS.1202 and ERR2221145.contigs.RAST.CDS.1207.
- 6-methyl-3-oxo-heptanoyl-ACP + H+ + NADPH ⇌ 6-methyl-3-hydroxy-heptanoyl-ACP + NADP+ in the cytoplasm. 6-methyl-3-oxo-heptanoyl-ACPNADP+ oxidoreductase (EC 1.1.1.100), encoded by ERR2221145.contigs.RAST.CDS.1206 or ERR2221145.contigs.RAST.CDS.4684 or ERR2221145.contigs.RAST.CDS.2951 or ERR2221145.contigs.RAST.CDS.4763 or ERR2221145.contigs.RAST.CDS.5484 or ERR2221145.contigs.RAST.CDS.5514 or ERR2221145.contigs.RAST.CDS.512 or ERR2221145.contigs.RAST.CDS.1328 or ERR2221145.contigs.RAST.CDS.3027 or ERR2221145.contigs.RAST.CDS.574 or ERR2221145.contigs.RAST.CDS.3958 or ERR2221145.contigs.RAST.CDS.1722 or ERR2221145.contigs.RAST.CDS.4407 or ERR2221145.contigs.RAST.CDS.2036 or ERR2221145.contigs.RAST.CDS.3780 or ERR2221145.contigs.RAST.CDS.2078 or ERR2221145.contigs.RAST.CDS.3442 or ERR2221145.contigs.RAST.CDS.953 or ERR2221145.contigs.RAST.CDS.3952 or ERR2221145.contigs.RAST.CDS.1762 or ERR2221145.contigs.RAST.CDS.566.
- Butyryl-ACP (n-C4:0ACP) + H+ + Malonyl-[acyl-carrier protein] → 3-Oxohexanoyl-[acyl-carrier protein] + acyl carrier protein + CO2 in the cytoplasm. 3-oxoacyl-[acyl-carrier-protein] synthase (n-C6:0) (EC 2.3.1.41), encoded by ERR2221145.contigs.RAST.CDS.1202 and ERR2221145.contigs.RAST.CDS.1207.
- 3-Oxohexanoyl-[acyl-carrier protein] + H+ + NADPH ⇌ (R)-3-Hydroxyhexanoyl-[acyl-carrier protein] + NADP+ in the cytoplasm. 3-oxoacyl-[acyl-carrier-protein] reductase (n-C6:0) (EC 1.1.1.100), encoded by ERR2221145.contigs.RAST.CDS.3958 or ERR2221145.contigs.RAST.CDS.574 or ERR2221145.contigs.RAST.CDS.3027 or ERR2221145.contigs.RAST.CDS.566 or ERR2221145.contigs.RAST.CDS.1762 or ERR2221145.contigs.RAST.CDS.3952 or ERR2221145.contigs.RAST.CDS.3780 or ERR2221145.contigs.RAST.CDS.3442 or ERR2221145.contigs.RAST.CDS.953 or ERR2221145.contigs.RAST.CDS.2078 or ERR2221145.contigs.RAST.CDS.2036 or ERR2221145.contigs.RAST.CDS.4407 or ERR2221145.contigs.RAST.CDS.1722 or ERR2221145.contigs.RAST.CDS.2951 or ERR2221145.contigs.RAST.CDS.4684 or ERR2221145.contigs.RAST.CDS.1206 or ERR2221145.contigs.RAST.CDS.512 or ERR2221145.contigs.RAST.CDS.1328 or ERR2221145.contigs.RAST.CDS.5514 or ERR2221145.contigs.RAST.CDS.5484 or ERR2221145.contigs.RAST.CDS.4763.
- 6-methyl-heptanoyl-ACP + H+ + Malonyl-[acyl-carrier protein] → 8-methyl-3-oxo-nonanoyl-ACP + acyl carrier protein + CO2 in the cytoplasm. 6-methyl-heptanoyl-ACPmalonyl-[acyl-carrier-protein] C-acyltransferase (decarboxylating) (EC 2.3.1.41), encoded by ERR2221145.contigs.RAST.CDS.1207 and ERR2221145.contigs.RAST.CDS.1202.
- 8-methyl-3-oxo-nonanoyl-ACP + H+ + NADPH ⇌ 8-methyl-3-hydroxy-nonanoyl-ACP + NADP+ in the cytoplasm. 8-methyl-3-oxo-nonanoyl-ACPNADP+ oxidoreductase (EC 1.1.1.100), encoded by ERR2221145.contigs.RAST.CDS.5514 or ERR2221145.contigs.RAST.CDS.1328 or ERR2221145.contigs.RAST.CDS.512 or ERR2221145.contigs.RAST.CDS.4763 or ERR2221145.contigs.RAST.CDS.5484 or ERR2221145.contigs.RAST.CDS.4684 or ERR2221145.contigs.RAST.CDS.2951 or ERR2221145.contigs.RAST.CDS.1206 or ERR2221145.contigs.RAST.CDS.566 or ERR2221145.contigs.RAST.CDS.3780 or ERR2221145.contigs.RAST.CDS.2078 or ERR2221145.contigs.RAST.CDS.3442 or ERR2221145.contigs.RAST.CDS.953 or ERR2221145.contigs.RAST.CDS.4407 or ERR2221145.contigs.RAST.CDS.1722 or ERR2221145.contigs.RAST.CDS.2036 or ERR2221145.contigs.RAST.CDS.1762 or ERR2221145.contigs.RAST.CDS.3952 or ERR2221145.contigs.RAST.CDS.3958 or ERR2221145.contigs.RAST.CDS.574 or ERR2221145.contigs.RAST.CDS.3027.
- H+ + Hexanoyl-ACP (n-C6:0ACP) + Malonyl-[acyl-carrier protein] → 3-Oxooctanoyl-[acyl-carrier protein] + acyl carrier protein + CO2 in the cytoplasm. 3-oxoacyl-[acyl-carrier-protein] synthase (n-C8:0) (EC 2.3.1.41), encoded by ERR2221145.contigs.RAST.CDS.1207 and ERR2221145.contigs.RAST.CDS.1202.
- 3-Oxooctanoyl-[acyl-carrier protein] + H+ + NADPH ⇌ (R)-3-Hydroxyoctanoyl-[acyl-carrier protein] + NADP+ in the cytoplasm. 3-oxoacyl-[acyl-carrier-protein] reductase (n-C8:0) (EC 1.1.1.100), encoded by ERR2221145.contigs.RAST.CDS.1206 or ERR2221145.contigs.RAST.CDS.4684 or ERR2221145.contigs.RAST.CDS.2951 or ERR2221145.contigs.RAST.CDS.5484 or ERR2221145.contigs.RAST.CDS.4763 or ERR2221145.contigs.RAST.CDS.5514 or ERR2221145.contigs.RAST.CDS.1328 or ERR2221145.contigs.RAST.CDS.512 or ERR2221145.contigs.RAST.CDS.3027 or ERR2221145.contigs.RAST.CDS.3958 or ERR2221145.contigs.RAST.CDS.574 or ERR2221145.contigs.RAST.CDS.3780 or ERR2221145.contigs.RAST.CDS.953 or ERR2221145.contigs.RAST.CDS.3442 or ERR2221145.contigs.RAST.CDS.2078 or ERR2221145.contigs.RAST.CDS.4407 or ERR2221145.contigs.RAST.CDS.1722 or ERR2221145.contigs.RAST.CDS.2036 or ERR2221145.contigs.RAST.CDS.3952 or ERR2221145.contigs.RAST.CDS.1762 or ERR2221145.contigs.RAST.CDS.566.
- 8-methyl-nonanoyl-ACP + H+ + Malonyl-[acyl-carrier protein] → 10-methyl-3-oxo-undecanoyl-ACP + acyl carrier protein + CO2 in the cytoplasm. 8-methyl-nonanoyl-ACPmalonyl-[acyl-carrier-protein] C-acyltransferase (decarboxylating) (EC 2.3.1.41), encoded by ERR2221145.contigs.RAST.CDS.1207 and ERR2221145.contigs.RAST.CDS.1202.
- 10-methyl-3-oxo-undecanoyl-ACP + H+ + NADPH ⇌ 10-methyl-3-hydroxy-undecanoyl-ACP + NADP+ in the cytoplasm. 10-methyl-3-oxo-undecanoyl-ACPNADP+ oxidoreductase (EC 1.1.1.100), encoded by ERR2221145.contigs.RAST.CDS.1722 or ERR2221145.contigs.RAST.CDS.4407 or ERR2221145.contigs.RAST.CDS.2036 or ERR2221145.contigs.RAST.CDS.3780 or ERR2221145.contigs.RAST.CDS.2078 or ERR2221145.contigs.RAST.CDS.3442 or ERR2221145.contigs.RAST.CDS.953 or ERR2221145.contigs.RAST.CDS.3952 or ERR2221145.contigs.RAST.CDS.1762 or ERR2221145.contigs.RAST.CDS.566 or ERR2221145.contigs.RAST.CDS.3027 or ERR2221145.contigs.RAST.CDS.574 or ERR2221145.contigs.RAST.CDS.3958 or ERR2221145.contigs.RAST.CDS.4763 or ERR2221145.contigs.RAST.CDS.5484 or ERR2221145.contigs.RAST.CDS.5514 or ERR2221145.contigs.RAST.CDS.512 or ERR2221145.contigs.RAST.CDS.1328 or ERR2221145.contigs.RAST.CDS.1206 or ERR2221145.contigs.RAST.CDS.4684 or ERR2221145.contigs.RAST.CDS.2951.
- (S)-3-hydroxybutanoyl-CoA(4-) ⇌ crotonoyl-CoA(4-) + H2O in the cytoplasm. 3-hydroxyacyl-CoA dehydratase (3-hydroxybutanoyl-CoA) (EC 4.2.1.17), encoded by ERR2221145.contigs.RAST.CDS.2607.
- 2-Methylprop-2-enoyl-CoA + H2O → (S)-3-Hydroxyisobutyryl-CoA in the cytoplasm. 3-hydroxyacyl-CoA dehydratase (3-hydroxyisobutyryl-CoA) (EC 4.2.1.17), encoded by ERR2221145.contigs.RAST.CDS.2607.
- (S)-3-Hydroxyoctanoyl-CoA ⇌ H2O + trans-Oct-2-enoyl-CoA in the cytoplasm. 3-hydroxyacyl-CoA dehydratase (3-hydroxyoctanoyl-CoA) (EC 4.2.1.17), encoded by ERR2221145.contigs.RAST.CDS.2607.
- (S)-3-Hydroxydecanoyl-CoA ⇌ trans-Dec-2-enoyl-CoA + H2O in the cytoplasm. 3-hydroxyacyl-CoA dehydratase (3-hydroxydecanoyl-CoA) (EC 4.2.1.17), encoded by ERR2221145.contigs.RAST.CDS.2607.
- (S)-3-Hydroxydodecanoyl-CoA ⇌ trans-Dodec-2-enoyl-CoA + H2O in the cytoplasm. 3-hydroxyacyl-CoA dehydratase (3-hydroxydodecanoyl-CoA) (EC 4.2.1.17), encoded by ERR2221145.contigs.RAST.CDS.2607.
- (S)-3-Hydroxytetradecanoyl-CoA ⇌ H2O + trans-Tetradec-2-enoyl-CoA in the cytoplasm. 3-hydroxyacyl-CoA dehydratase (3-hydroxytetradecanoyl-CoA) (EC 4.2.1.17), encoded by ERR2221145.contigs.RAST.CDS.2607.
- (S)-3-Hydroxyhexadecanoyl-CoA ⇌ H2O + trans-Hexadec-2-enoyl-CoA in the cytoplasm. 3-hydroxyacyl-CoA dehydratase (3-hydroxyhexadecanoyl-CoA) (EC 4.2.1.17), encoded by ERR2221145.contigs.RAST.CDS.2607.
- 2-methylcrotonoyl-CoA(4-) + H2O ⇌ (2S,3S)-3-hydroxy-2-methylbutanoyl-CoA(4-) in the cytoplasm. 2-Methylprop-2-enoyl-CoA (2-Methylbut-2-enoyl-CoA) (EC 4.2.1.17), encoded by ERR2221145.contigs.RAST.CDS.2607.
- ATP + CoA + tetradecanoate (n-C14:0) → AMP + Diphosphate + Tetradecanoyl-CoA (n-C14:0CoA) in the cytoplasm. Fatty-Acid- Coenzyme A Ligase (Tetradecanoate) (EC 6.2.1.3), encoded by ERR2221145.contigs.RAST.CDS.3767 or ERR2221145.contigs.RAST.CDS.4417 or ERR2221145.contigs.RAST.CDS.3574 or ERR2221145.contigs.RAST.CDS.4767 or ERR2221145.contigs.RAST.CDS.31 or ERR2221145.contigs.RAST.CDS.2204 or ERR2221145.contigs.RAST.CDS.3960.
- ATP + CoA + Hexadecanoate (n-C16:0) → AMP + Palmitoyl-CoA (n-C16:0CoA) + Diphosphate in the cytoplasm. C160 Fatty Acid Activation (EC 6.2.1.3), encoded by ERR2221145.contigs.RAST.CDS.3960 or ERR2221145.contigs.RAST.CDS.2204 or ERR2221145.contigs.RAST.CDS.4767 or ERR2221145.contigs.RAST.CDS.31 or ERR2221145.contigs.RAST.CDS.4417 or ERR2221145.contigs.RAST.CDS.3574 or ERR2221145.contigs.RAST.CDS.3767.
- ATP + CoA + Hexadecenoate (n-C16:1) ⇌ AMP + Hexadecenoyl-CoA (n-C16:1CoA) + Diphosphate in the cytoplasm. Fatty-Acid- Coenzyme A Ligase (Hexadecenoate), encoded by ERR2221145.contigs.RAST.CDS.3960 or ERR2221145.contigs.RAST.CDS.2204 or ERR2221145.contigs.RAST.CDS.31 or ERR2221145.contigs.RAST.CDS.4767 or ERR2221145.contigs.RAST.CDS.3574 or ERR2221145.contigs.RAST.CDS.4417 or ERR2221145.contigs.RAST.CDS.3767.
- ATP + CoA + octadecanoate (n-C18:0) → AMP + Diphosphate + Stearoyl-CoA (n-C18:0CoA) in the cytoplasm. C180 Fatty Acid Activation (EC 6.2.1.3), encoded by ERR2221145.contigs.RAST.CDS.3960 or ERR2221145.contigs.RAST.CDS.2204 or ERR2221145.contigs.RAST.CDS.3767 or ERR2221145.contigs.RAST.CDS.4767 or ERR2221145.contigs.RAST.CDS.31 or ERR2221145.contigs.RAST.CDS.4417 or ERR2221145.contigs.RAST.CDS.3574.
- ATP + CoA + octadecenoate (n-C18:1) → AMP + Octadecenoyl-CoA (n-C18:1CoA) + Diphosphate in the cytoplasm. C181 Fatty Acid Activation (EC 6.2.1.3), encoded by ERR2221145.contigs.RAST.CDS.3767 or ERR2221145.contigs.RAST.CDS.4767 or ERR2221145.contigs.RAST.CDS.31 or ERR2221145.contigs.RAST.CDS.4417 or ERR2221145.contigs.RAST.CDS.3574 or ERR2221145.contigs.RAST.CDS.3960 or ERR2221145.contigs.RAST.CDS.2204.
- ATP + CoA + Fatty acid (Anteiso-C15:0) ⇌ fa4coa,Anteiso-C15:0 CoA Anteisopentadecanoyl-CoA + AMP + Diphosphate in the cytoplasm. fatty-acid--CoA ligase (ANTEISO15) (EC 6.2.1.3), encoded by ERR2221145.contigs.RAST.CDS.3960 or ERR2221145.contigs.RAST.CDS.2204 or ERR2221145.contigs.RAST.CDS.31 or ERR2221145.contigs.RAST.CDS.4767 or ERR2221145.contigs.RAST.CDS.4417 or ERR2221145.contigs.RAST.CDS.3574 or ERR2221145.contigs.RAST.CDS.3767.
- ATP + CoA + Fatty acid (Anteiso-C17:0) ⇌ fa12coa,Anteiso-C17:0 CoA Anteisoheptadecanoyl-CoA + AMP + Diphosphate in the cytoplasm. fatty-acid--CoA ligase (ANTEISO17) (EC 6.2.1.3), encoded by ERR2221145.contigs.RAST.CDS.2204 or ERR2221145.contigs.RAST.CDS.3960 or ERR2221145.contigs.RAST.CDS.4417 or ERR2221145.contigs.RAST.CDS.3574 or ERR2221145.contigs.RAST.CDS.31 or ERR2221145.contigs.RAST.CDS.4767 or ERR2221145.contigs.RAST.CDS.3767.
- ATP + CoA + Fatty acid (Iso-C14:0) ⇌ AMP + fa1coa,Iso-C14:0 CoA Isotetradecanoyl-CoA + Diphosphate in the cytoplasm. fatty-acid--CoA ligase (ISO14) (EC 6.2.1.3), encoded by ERR2221145.contigs.RAST.CDS.3767 or ERR2221145.contigs.RAST.CDS.4417 or ERR2221145.contigs.RAST.CDS.3574 or ERR2221145.contigs.RAST.CDS.31 or ERR2221145.contigs.RAST.CDS.4767 or ERR2221145.contigs.RAST.CDS.2204 or ERR2221145.contigs.RAST.CDS.3960.
- ATP + CoA + Fatty acid (Iso-C15:0) ⇌ AMP + fa3coa,Iso-C15:0 CoA Isopentadecanoyl-CoA + Diphosphate in the cytoplasm. fatty-acid--CoA ligase (ISO15) (EC 6.2.1.3), encoded by ERR2221145.contigs.RAST.CDS.3767 or ERR2221145.contigs.RAST.CDS.4417 or ERR2221145.contigs.RAST.CDS.3574 or ERR2221145.contigs.RAST.CDS.4767 or ERR2221145.contigs.RAST.CDS.31 or ERR2221145.contigs.RAST.CDS.2204 or ERR2221145.contigs.RAST.CDS.3960.
- ATP + CoA + Fatty acid (iso-C16:0) ⇌ AMP + fa6coa,Iso-C16:0 CoA Isohexadecanoyl-CoA + Diphosphate in the cytoplasm. fatty-acid--CoA ligase (ISO16) (EC 6.2.1.3), encoded by ERR2221145.contigs.RAST.CDS.3767 or ERR2221145.contigs.RAST.CDS.4767 or ERR2221145.contigs.RAST.CDS.31 or ERR2221145.contigs.RAST.CDS.3574 or ERR2221145.contigs.RAST.CDS.4417 or ERR2221145.contigs.RAST.CDS.3960 or ERR2221145.contigs.RAST.CDS.2204.
- ATP + CoA + Fatty acid (Iso-C17:0) ⇌ AMP + fa11coa, Iso-C17:0 CoA Isoheptadecanoyl-CoA + Diphosphate in the cytoplasm. fatty-acid--CoA ligase (ISO17) (EC 6.2.1.3), encoded by ERR2221145.contigs.RAST.CDS.3767 or ERR2221145.contigs.RAST.CDS.4767 or ERR2221145.contigs.RAST.CDS.31 or ERR2221145.contigs.RAST.CDS.3574 or ERR2221145.contigs.RAST.CDS.4417 or ERR2221145.contigs.RAST.CDS.3960 or ERR2221145.contigs.RAST.CDS.2204.
- Acetyl-ACP + H+ + Malonyl-[acyl-carrier protein] → acyl carrier protein + Acetoacetyl-ACP + CO2 in the cytoplasm. beta-ketoacyl-ACP synthase (EC 2.3.1.41), encoded by ERR2221145.contigs.RAST.CDS.1202 and ERR2221145.contigs.RAST.CDS.1207.
- Acetoacetyl-ACP + H+ + NADPH ⇌ (3R)-3-Hydroxyacyl-[acyl-carrier protein] + NADP+ in the cytoplasm. 3-oxoacyl-[acyl-carrier-protein] reductase (n-C4:0) (EC 1.1.1.100), encoded by ERR2221145.contigs.RAST.CDS.1206 or ERR2221145.contigs.RAST.CDS.2951 or ERR2221145.contigs.RAST.CDS.4684 or ERR2221145.contigs.RAST.CDS.4763 or ERR2221145.contigs.RAST.CDS.5484 or ERR2221145.contigs.RAST.CDS.512 or ERR2221145.contigs.RAST.CDS.1328 or ERR2221145.contigs.RAST.CDS.5514 or ERR2221145.contigs.RAST.CDS.3027 or ERR2221145.contigs.RAST.CDS.574 or ERR2221145.contigs.RAST.CDS.3958 or ERR2221145.contigs.RAST.CDS.1762 or ERR2221145.contigs.RAST.CDS.3952 or ERR2221145.contigs.RAST.CDS.2036 or ERR2221145.contigs.RAST.CDS.4407 or ERR2221145.contigs.RAST.CDS.1722 or ERR2221145.contigs.RAST.CDS.3780 or ERR2221145.contigs.RAST.CDS.3442 or ERR2221145.contigs.RAST.CDS.2078 or ERR2221145.contigs.RAST.CDS.953 or ERR2221145.contigs.RAST.CDS.566.